Cardiolipin Biosynthesis CL(20:4(8Z,11Z,14Z,17Z)/20:4(8Z,11Z,14Z,17Z)/22:0/22:0) (SMP0100034, PW101057)

Organism: Drosophila melanogaster
Category: Metabolite Pathway / Metabolic

Reactions
1. NADH + Dihydroxyacetone phosphate + Hydrogen Ion => NAD + Glycerol 3-phosphate; catalysed by Glycerol-3-phosphate dehydrogenase [NAD(+)], cytoplasmic (Gpdh)
2. Eicosatetraenoyl-CoA + Glycerol 3-phosphate => Coenzyme A + LPA(20:4(8Z,11Z,14Z,17Z)/0:0); catalysed by BcDNA.GH07066 (mino)
3. LPA(20:4(8Z,11Z,14Z,17Z)/0:0) + Eicosatetraenoyl-CoA => Coenzyme A + PA(20:4(8Z,11Z,14Z,17Z)/20:4(8Z,11Z,14Z,17Z)); catalysed by 1-acyl-sn-glycerol-3-phosphate acyltransferase (Agpat1)
4. Transport: PA(20:4(8Z,11Z,14Z,17Z)/20:4(8Z,11Z,14Z,17Z)) [Mitochondrial Outer Membrane] => PA(20:4(8Z,11Z,14Z,17Z)/20:4(8Z,11Z,14Z,17Z)) [Mitochondrial Inner Membrane]
5. Cytidine triphosphate + PA(20:4(8Z,11Z,14Z,17Z)/20:4(8Z,11Z,14Z,17Z)) => Pyrophosphate + CDP-DG(20:4(8Z,11Z,14Z,17Z)/20:4(8Z,11Z,14Z,17Z)); catalysed by Phosphatidate cytidylyltransferase (CdsA-RA); EC 2.7.7.41
6. CDP-DG(20:4(8Z,11Z,14Z,17Z)/20:4(8Z,11Z,14Z,17Z)) + Glycerol 3-phosphate => Cytidine monophosphate + PGP(20:4(8Z,11Z,14Z,17Z)/20:4(8Z,11Z,14Z,17Z)); catalysed by CDP-diacylglycerol--glycerol-3-phosphate 3-phosphatidyltransferase (PL D); EC 2.7.8.5
7. Water + PGP(20:4(8Z,11Z,14Z,17Z)/20:4(8Z,11Z,14Z,17Z)) => PG(20:4(8Z,11Z,14Z,17Z)/20:4(8Z,11Z,14Z,17Z)) + Phosphate; catalysed by Phosphatidylglycerophosphatase and protein-tyrosine phosphatase 1 (PTPMT1)
8. PG(20:4(8Z,11Z,14Z,17Z)/20:4(8Z,11Z,14Z,17Z)) + CDP-DG(22:0/22:0) => Cytidine monophosphate + CL(20:4(8Z,11Z,14Z,17Z)/20:4(8Z,11Z,14Z,17Z)/22:0/22:0); catalysed by Probable cardiolipin synthase (CMP-forming) (CLS)

Linked pathways
Glycolysis via Dihydroxyacetone phosphate

Proteins
Phosphatidate cytidylyltransferase (CdsA-RA, B6IDT4); BcDNA.GH07066 (mino, Q9Y137); 1-acyl-sn-glycerol-3-phosphate acyltransferase (Agpat1, Q9VYJ4); Glycerol-3-phosphate dehydrogenase [NAD(+)], cytoplasmic (Gpdh, Q9VML0); CDP-diacylglycerol--glycerol-3-phosphate 3-phosphatidyltransferase (PL D, Q9VE36); Phosphatidylglycerophosphatase and protein-tyrosine phosphatase 1 (PTPMT1, Q9VCI6); Probable cardiolipin synthase (CMP-forming) (CLS, Q9VBN4)

Metabolites
CDP-DG(20:4(8Z,11Z,14Z,17Z)/20:4(8Z,11Z,14Z,17Z)); CDP-DG(22:0/22:0); CL(20:4(8Z,11Z,14Z,17Z)/20:4(8Z,11Z,14Z,17Z)/22:0/22:0); Coenzyme A; Cytidine monophosphate; Cytidine triphosphate; Dihydroxyacetone phosphate; Eicosatetraenoyl-CoA; Glycerol 3-phosphate; Hydrogen Ion; LPA(20:4(8Z,11Z,14Z,17Z)/0:0); NAD; NADH; PA(20:4(8Z,11Z,14Z,17Z)/20:4(8Z,11Z,14Z,17Z)); PG(20:4(8Z,11Z,14Z,17Z)/20:4(8Z,11Z,14Z,17Z)); PGP(20:4(8Z,11Z,14Z,17Z)/20:4(8Z,11Z,14Z,17Z)); Phosphate; Pyrophosphate; Water

Summary
Cardiolipin (CL) is an important component of the inner mitochondrial membrane where it constitutes about 20% of the total lipid composition. It is essential for the optimal function of numerous enzymes that are involved in mitochondrial energy metabolism (Wikipedia). Cardiolipin biosynthesis occurs mainly in the mitochondria, but there also exists an alternative synthesis route for CDP-diacylglycerol that takes place in the endoplasmic reticulum. This second route may supplement this pathway. All membrane-localized enzymes are coloured dark green in the image. First, dihydroxyacetone phosphate (or glycerone phosphate) from glycolysis is used by the cytosolic enzyme glycerol-3-phosphate dehydrogenase [NAD(+)] to synthesize sn-glycerol 3-phosphate. Second, the mitochondrial outer membrane enzyme glycerol-3-phosphate acyltransferase esterifies an acyl-group to the sn-1 position of sn-glycerol 3-phosphate to form 1-acyl-sn-glycerol 3-phosphate (lysophosphatidic acid or LPA). Third, the enzyme 1-acyl-sn-glycerol-3-phosphate acyltransferase converts LPA into phosphatidic acid (PA or 1,2-diacyl-sn-glycerol 3-phosphate) by esterifying an acyl-group to the sn-2 position of the glycerol backbone. PA is then transferred to the inner mitochondrial membrane to continue cardiolipin synthesis. Fourth, magnesium-dependent phosphatidate cytidylyltransferase catalyzes the conversion of PA into CDP-diacylglycerol. Fifth, CDP-diacylglycerol--glycerol-3-phosphate 3-phosphatidyltransferase synthesizes phosphatidylglycerophosphate (PGP). Sixth, phosphatidylglycerophosphatase and protein-tyrosine phosphatase dephosphorylates PGP to form phosphatidylglycerol (PG). Last, cardiolipin synthase catalyzes the synthesis of cardiolipin by transferring a phosphatidyl group from a second CDP-diacylglycerol to PG. It requires a divalent metal cation cofactor.

References
PMID 21676256, PMID 22409430, PMID 21985965, PMID 10731132, PMID 12537568, PMID 12537572